One subsystem of Saccharomyces_cerevisiae (Yeast-Species-GEMs, yeastGEM), a genome-scale metabolic model of Saccharomyces cerevisiae: 282 reactions and 219 genes (part 1 of 2).

1. 2-deoxy-D-arabino-heptulosonate 7-phosphate synthetase, EC 2.5.1.54
   D-erythrose 4-phosphate + H2O + phosphoenolpyruvate → 7-phospho-2-dehydro-3-deoxy-D-arabino-heptonic acid + phosphate  (mitochondrion)
   Genes: ARO3 or ARO4

2. 2-oxo-4-methyl-3-carboxypentanoate decarboxylation, EC 2.6.1.42
   (2S)-2-isopropyl-3-oxosuccinate + H+ → 4-methyl-2-oxopentanoate + carbon dioxide  (cytoplasm)
   Genes: BAT2

3. 4-methyl-2-oxopentanoate decarboxylase, EC 4.1.1.-
   4-methyl-2-oxopentanoate + H+ → 3-methylbutanal + carbon dioxide  (cytoplasm)
   Genes: THI3

4. aldehyde dehydrogenase (isoamyl alcohol, NAD), EC 1.1.1.-, 1.1.1.1, 1.1.1.284
   3-methylbutanal + H+ + NADH → isoamylol + NAD  (cytoplasm)
   Genes: ADH5 or SFA1 or ADH1

5. aldehyde dehydrogenase (isoamyl alcohol, NADP), EC 1.1.1.2
   3-methylbutanal + H+ + NADPH → isoamylol + NADP(+)  (cytoplasm)
   Genes: ADH7 or ADH6

6. aldehyde dehydrogenase (acetaldehyde, NADP), EC 1.2.1.4
   acetaldehyde + H2O + NADP(+) → acetate + 2 H+ + NADPH  (cytoplasm)
   Genes: ALD6

7. acetyl-CoA synthetase, EC 6.2.1.1
   acetate + ATP + coenzyme A → acetyl-CoA + AMP + diphosphate  (cytoplasm)
   Genes: ACS1 or ACS2

8. acetyl-CoA C-acetyltransferase, EC 2.3.1.9
   2 acetyl-CoA ⇌ acetoacetyl-CoA + coenzyme A  (cytoplasm)
   Genes: ERG10

9. hydroxymethylglutaryl CoA synthase, EC 2.3.3.10
   acetoacetyl-CoA + acetyl-CoA + H2O → 3-hydroxy-3-methylglutaryl-CoA + coenzyme A + H+  (cytoplasm)
   Genes: ERG13

10. hydroxymethylglutaryl CoA reductase, EC 1.1.1.34
   3-hydroxy-3-methylglutaryl-CoA + 2 H+ + 2 NADPH → (R)-mevalonate + coenzyme A + 2 NADP(+)  (cytoplasm)
   Genes: HMG2 or HMG1

11. mevalonate kinase (atp), EC 2.7.1.36
   (R)-mevalonate + ATP → (R)-5-phosphomevalonic acid + ADP + H+  (cytoplasm)
   Genes: ERG12

12. phosphomevalonate kinase, EC 2.7.4.2
   (R)-5-phosphomevalonic acid + ATP → (R)-5-diphosphomevalonic acid + ADP  (cytoplasm)
   Genes: ERG8

13. mevalonate pyrophoshate decarboxylase, EC 4.1.1.33
   (R)-5-diphosphomevalonic acid + ATP → ADP + carbon dioxide + isopentenyl diphosphate + phosphate  (cytoplasm)
   Genes: MVD1

14. dimethylallyltranstransferase, EC 2.5.1.1, 2.5.1.10
   isopentenyl diphosphate + prenyl diphosphate(3-) → diphosphate + geranyl diphosphate  (cytoplasm)
   Genes: ERG20

15. geranyltranstransferase, EC 2.5.1.1, 2.5.1.10
   geranyl diphosphate + isopentenyl diphosphate → farnesyl diphosphate + diphosphate  (cytoplasm)
   Genes: ERG20

16. farnesyltranstransferase, EC 2.5.1.-, 2.5.1.1, 2.5.1.10, 2.5.1.29
   farnesyl diphosphate + isopentenyl diphosphate → geranylgeranyl diphosphate + diphosphate  (cytoplasm)
   Genes: BTS1

17. squalene synthase, EC 2.5.1.21
   2 farnesyl diphosphate + H+ + NADPH → 2 diphosphate + NADP(+) + squalene  (cytoplasm)
   Genes: ERG9

18. aldehyde dehydrogenase (indole-3-acetaldehyde, NADP), EC 1.2.1.4
   H2O + indol-3-ylacetaldehyde + NADP(+) → 2 H+ + indole-3-acetate + NADPH  (cytoplasm)
   Genes: ALD6

19. C-3 sterol dehydrogenase, EC 1.1.1.170
   NADP(+) + zymosterol intermediate 1c → carbon dioxide + H+ + NADPH + zymosterol intermediate 2  (cytoplasm)
   Genes: ERG26

20. C-3 sterol keto reductase (zymosterol), EC 1.1.1.270
   H+ + NADPH + zymosterol intermediate 2 → NADP(+) + zymosterol  (cytoplasm)
   Genes: ERG27

21. glucose 6-phosphate dehydrogenase, EC 1.1.1.49
   D-glucose 6-phosphate + NADP(+) → 6-O-phosphono-D-glucono-1,5-lactone + H+ + NADPH  (cytoplasm)
   Genes: ZWF1

22. 6-phosphogluconolactonase, EC 3.1.1.31
   6-O-phosphono-D-glucono-1,5-lactone + H2O → 6-phospho-D-gluconate + H+  (cytoplasm)
   Genes: SOL4 or SOL3

23. phosphogluconate dehydrogenase, EC 1.1.1.44
   6-phospho-D-gluconate + NADP(+) → carbon dioxide + D-ribulose 5-phosphate + NADPH  (cytoplasm)
   Genes: GND2 or GND1

24. ribose-5-phosphate isomerase, EC 5.3.1.6
   D-ribulose 5-phosphate ⇌ ribose-5-phosphate  (cytoplasm)
   Genes: RKI1

25. phosphopentomutase, EC 5.4.2.2, 5.4.2.7
   alpha-D-ribose 1-phosphate(2-) ⇌ ribose-5-phosphate  (cytoplasm)
   Genes: PGM1 or PGM2 or PRM15

26. phosphoribosylpyrophosphate synthetase, EC 2.7.6.1
   ATP + ribose-5-phosphate → AMP + H+ + PRPP  (cytoplasm)
   Genes: (PRS1 and PRS2) or (PRS1 and PRS3) or (PRS1 and PRS4) or (PRS2 and PRS5) or (PRS4 and PRS5)

27. anthranilate phosphoribosyltransferase, EC 2.4.2.18
   anthranilate + PRPP → diphosphate + N-(5-phospho-beta-D-ribosyl)anthranilate  (cytoplasm)
   Genes: TRP4

28. phosphoribosylanthranilate isomerase, EC 5.3.1.24
   N-(5-phospho-beta-D-ribosyl)anthranilate → 1-(2-carboxyphenylamino)-1-deoxy-D-ribulose 5-phosphate  (cytoplasm)
   Genes: TRP1

29. indole-3-glycerol-phosphate synthase, EC 4.1.1.48, 4.1.3.27
   1-(2-carboxyphenylamino)-1-deoxy-D-ribulose 5-phosphate + H+ → 1-C-(indol-3-yl)glycerol 3-phosphate + carbon dioxide + H2O  (cytoplasm)
   Genes: TRP3

30. tryptophan synthase (indoleglycerol phosphate), EC 4.2.1.20
   1-C-(indol-3-yl)glycerol 3-phosphate + L-serine → glyceraldehyde 3-phosphate + H2O + L-tryptophan  (cytoplasm)
   Genes: TRP5

31. fructose-bisphosphate aldolase, EC 4.1.2.13
   D-fructose 1,6-bisphosphate ⇌ dihydroxyacetone phosphate + glyceraldehyde 3-phosphate  (cytoplasm)
   Genes: FBA1

32. D-fructose 1-phosphate D-glyceraldehyde-3-phosphate-lyase, EC 4.1.2.13
   D-fructose 1-phosphate ⇌ D-glyceraldehyde + dihydroxyacetone phosphate  (cytoplasm)
   Genes: FBA1

33. sedoheptulose 1,7-bisphosphate D-glyceraldehyde-3-phosphate-lyase, EC 4.1.2.13
   sedoheptulose 1,7-bisphosphate ⇌ D-erythrose 4-phosphate + dihydroxyacetone phosphate  (cytoplasm)
   Genes: FBA1

34. 3-deoxy-D-arabino-heptulosonate 7-phosphate synthetase, EC 2.5.1.54
   D-erythrose 4-phosphate + H2O + phosphoenolpyruvate → 7-phospho-2-dehydro-3-deoxy-D-arabino-heptonic acid + phosphate  (cytoplasm)
   Genes: ARO4 or ARO3

35. 3-dehydroquinate synthase, EC 1.1.1.25, 2.5.1.19, 2.7.1.71, 4.2.1.10, 4.2.3.4
   7-phospho-2-dehydro-3-deoxy-D-arabino-heptonic acid → 3-dehydroquinate + phosphate  (cytoplasm)
   Genes: ARO1

36. 3-dehydroquinate dehydratase, EC 1.1.1.25, 2.5.1.19, 2.7.1.71, 4.2.1.10, 4.2.3.4
   3-dehydroquinate → 3-dehydroshikimate + H2O  (cytoplasm)
   Genes: ARO1

37. shikimate dehydrogenase, EC 1.1.1.25, 2.5.1.19, 2.7.1.71, 4.2.1.10, 4.2.3.4
   3-dehydroshikimate + H+ + NADPH → NADP(+) + shikimate  (cytoplasm)
   Genes: ARO1

38. isocitrate dehydrogenase (NADP), EC 1.1.1.42
   isocitrate + NADP(+) ⇌ 2-oxoglutarate + carbon dioxide + NADPH  (cytoplasm)
   Genes: IDP2

39. 2-aminoadipate transaminase, EC 2.6.1.39, 2.6.1.57, 2.6.1.7
   2-oxoadipic acid + L-glutamate ⇌ 2-oxoglutarate + L-2-aminoadipate  (cytoplasm)
   Genes: YER152C or ARO8 or BNA3

40. aspartate transaminase, EC 2.6.1.1
   2-oxoglutarate + L-aspartate ⇌ L-glutamate + oxaloacetate  (cytoplasm)
   Genes: AAT2

41. glutamate 5-kinase, EC 2.7.2.11
   ATP + L-glutamate → ADP + L-gamma-glutamyl phosphate  (cytoplasm)
   Genes: PRO1

42. glutamate-5-semialdehyde dehydrogenase, EC 1.2.1.41
   H+ + L-gamma-glutamyl phosphate + NADPH → L-glutamic 5-semialdehyde + NADP(+) + phosphate  (cytoplasm)
   Genes: PRO2

43. prephenate dehydrogenase (NADP), EC 1.3.1.13
   NADP(+) + prephenate → 3-(4-hydroxyphenyl)pyruvate + carbon dioxide + NADPH  (cytoplasm)
   Genes: TYR1

44. tyrosine transaminase, EC 2.6.1.39, 2.6.1.57
   3-(4-hydroxyphenyl)pyruvate + L-glutamate ⇌ 2-oxoglutarate + L-tyrosine  (cytoplasm)
   Genes: ARO8

45. glutamate synthase (NADH2), EC 1.4.1.14
   2-oxoglutarate + H+ + L-glutamine + NADH → 2 L-glutamate + NAD  (cytoplasm)
   Genes: GLT1

46. histidinol-phosphate transaminase, EC 2.6.1.9
   3-(imidazol-4-yl)-2-oxopropyl dihydrogen phosphate + L-glutamate → 2-oxoglutarate + L-histidinol phosphate  (cytoplasm)
   Genes: HIS5

47. isoleucine transaminase, EC 2.6.1.42
   2-oxoglutarate + L-isoleucine ⇌ (S)-3-methyl-2-oxopentanoate + L-glutamate  (cytoplasm)
   Genes: BAT2

48. 3-methyl-2-oxopentanoate decarboxylase, EC 4.1.1.-, 4.1.1.1, 4.1.1.43, 4.1.1.74
   (S)-3-methyl-2-oxopentanoate + H+ → 2-methylbutanal + carbon dioxide  (cytoplasm)
   Genes: THI3 or PDC6 or PDC1 or PDC5

49. aldehyde dehydrogenase (2-methylbutanol, NAD), EC 1.1.1.-, 1.1.1.1, 1.1.1.284
   2-methylbutanal + H+ + NADH → 2-methylbutanol + NAD  (cytoplasm)
   Genes: ADH5 or SFA1 or ADH1

50. aldehyde dehydrogenase (2-methylbutanol, NADP), EC 1.1.1.-, 1.1.1.2
   2-methylbutanal + H+ + NADPH → 2-methylbutanol + NADP(+)  (cytoplasm)
   Genes: ADH7 or YPR1 or ADH6

51. leucine transaminase, EC 2.6.1.42
   2-oxoglutarate + L-leucine ⇌ 4-methyl-2-oxopentanoate + L-glutamate  (cytoplasm)
   Genes: BAT2

52. phenylalanine transaminase, EC 2.6.1.39, 2.6.1.57
   2-oxoglutarate + L-phenylalanine ⇌ keto-phenylpyruvate + L-glutamate  (cytoplasm)
   Genes: ARO8

53. phenylalanine transaminase, EC 2.6.1.57, 2.6.1.7
   L-phenylalanine + pyruvate ⇌ keto-phenylpyruvate + L-alanine  (cytoplasm)
   Genes: ARO9

54. tryptophan transaminase, EC 2.6.1.57, 2.6.1.7
   keto-phenylpyruvate + L-tryptophan → indole-3-pyruvate + L-phenylalanine  (cytoplasm)
   Genes: ARO9

55. indole-3-pyruvate decarboxylase, EC 4.1.1.-, 4.1.1.1, 4.1.1.43, 4.1.1.74
   H+ + indole-3-pyruvate → carbon dioxide + indol-3-ylacetaldehyde  (cytoplasm)
   Genes: PDC6 or PDC1 or PDC5

56. aldehyde dehydrogenase (tryptophol, NAD), EC 1.1.1.-, 1.1.1.1, 1.1.1.284
   H+ + indol-3-ylacetaldehyde + NADH → NAD + tryptophol  (cytoplasm)
   Genes: ADH5 or SFA1 or ADH1

57. alanine glyoxylate aminotransferase, EC 2.6.1.44
   glyoxylate + L-alanine → L-glycine + pyruvate  (cytoplasm)
   Genes: AGX1

58. glycine hydroxymethyltransferase, EC 2.1.2.1
   L-serine + THF ⇌ 5,10-methylenetetrahydrofolate + H2O + L-glycine  (cytoplasm)
   Genes: SHM2

59. phosphoribosylglycinamidine synthetase, EC 6.3.3.1, 6.3.4.13
   5-phosphoribosylamine + ATP + L-glycine → 5-phospho-ribosyl-glycineamide + ADP + H+ + phosphate  (cytoplasm)
   Genes: ADE57

60. glycinamide ribotide transformylase, EC 2.1.2.2
   10-formyl-THF + 5-phospho-ribosyl-glycineamide → 5'-phosphoribosyl-N-formylglycineamide + H+ + THF  (cytoplasm)
   Genes: ADE8

61. 5'-phosphoribosylformyl glycinamidine synthetase, EC 6.3.5.3
   5'-phosphoribosyl-N-formylglycineamide + ATP + H2O + L-glutamine → 5'-phosphoribosyl-N-formylglycineamidine + ADP + H+ + L-glutamate + phosphate  (cytoplasm)
   Genes: ADE6

62. phopshoribosylaminoimidazole synthetase, EC 6.3.3.1, 6.3.4.13
   5'-phosphoribosyl-N-formylglycineamidine + ATP → 5'-phosphoribosyl-5-aminoimidazole + ADP + 2 H+ + phosphate  (cytoplasm)
   Genes: ADE57

63. phosphoserine transaminase, EC 2.6.1.52
   3-phospho-hydroxypyruvate + L-glutamate → 2-oxoglutarate + 3-phospho-serine  (cytoplasm)
   Genes: SER1

64. L-erythro-4-hydroxyglutamate:2-oxoglutarate aminotransferase, EC 2.6.1.1
   2-oxoglutarate + erythro-4-hydroxy-L-glutamic acid → 4-hydroxy-2-oxoglutarate + L-glutamate  (cytoplasm)
   Genes: AAT2

65. saccharopine dehydrogenase (NADP, L-glutamate forming), EC 1.5.1.10
   H+ + L-allysine + L-glutamate + NADPH → H2O + L-saccharopine + NADP(+)  (cytoplasm)
   Genes: LYS9

66. saccharopine dehydrogenase (NAD, L-lysine forming), EC 1.5.1.7
   H2O + L-saccharopine + NAD → 2-oxoglutarate + H+ + L-lysine + NADH  (cytoplasm)
   Genes: LYS1

67. ornithine transaminase, EC 2.6.1.13
   2-oxoglutarate + ornithine → L-glutamate + L-glutamic 5-semialdehyde  (cytoplasm)
   Genes: CAR2

68. valine transaminase, EC 2.6.1.42
   2-oxoglutarate + L-valine ⇌ 3-methyl-2-oxobutanoate + L-glutamate  (cytoplasm)
   Genes: BAT2

69. 3-methyl-2-oxobutanoate decarboxylase, EC 4.1.1.-, 4.1.1.1, 4.1.1.43, 4.1.1.74
   3-methyl-2-oxobutanoate + H+ → carbon dioxide + isobutyraldehyde  (cytoplasm)
   Genes: PDC6 or PDC1 or PDC5

70. aldehyde dehydrogenase (isobutyl alcohol, NAD), EC 1.1.1.-, 1.1.1.1, 1.1.1.284
   H+ + isobutyraldehyde + NADH → isobutanol + NAD  (cytoplasm)
   Genes: ADH5 or SFA1 or ADH1

71. aldehyde dehydrogenase (isobutyl alcohol, NADP), EC 1.1.1.2
   H+ + isobutyraldehyde + NADPH → isobutanol + NADP(+)  (cytoplasm)
   Genes: ADH7 or ADH6

72. tryptophan transaminase, EC 2.6.1.39, 2.6.1.57
   2-oxoglutarate + L-tryptophan → indole-3-pyruvate + L-glutamate  (cytoplasm)
   Genes: ARO8

73. phosphoserine phosphatase (L-serine), EC 3.1.3.3
   3-phospho-serine + H2O → L-serine + phosphate  (cytoplasm)
   Genes: SER2

74. cystathionine beta-synthase, EC 4.2.1.22
   L-homocysteine + L-serine → H2O + L-cystathionine  (cytoplasm)
   Genes: CYS4

75. cystathionine g-lyase, EC 4.4.1.1
   H2O + L-cystathionine → 2-oxobutanoate + ammonium + L-cysteine  (cytoplasm)
   Genes: CYS3

76. cystathionine gamma-synthase, EC 2.5.1.48
   L-cysteine + O-acetyl-L-homoserine → acetate + H+ + L-cystathionine  (cytoplasm)
   Genes: STR2

77. O-succinylhomoserine lyase (L-cysteine), EC 4.4.1.1
   L-cysteine + O-succinyl-L-homoserine ⇌ H+ + L-cystathionine + succinate  (cytoplasm)
   Genes: HSU1 or YML082W or CYS3

78. L-serine deaminase, EC 4.3.1.17, 4.3.1.19
   L-serine → ammonium + pyruvate  (cytoplasm)
   Genes: CHA1

79. pyruvate decarboxylase, EC 4.1.1.-, 4.1.1.1, 4.1.1.43, 4.1.1.74
   H+ + pyruvate → acetaldehyde + carbon dioxide  (cytoplasm)
   Genes: PDC6 or PDC1 or PDC5

80. acetaldehyde condensation, EC 4.1.1.-, 4.1.1.1, 4.1.1.43, 4.1.1.74
   2 acetaldehyde → (R)-acetoin  (cytoplasm)
   Genes: PDC6 or PDC1 or PDC5

81. pyruvate decarboxylase (acetoin-forming), EC 4.1.1.-, 4.1.1.1, 4.1.1.43, 4.1.1.74
   acetaldehyde + H+ + pyruvate → (R)-acetoin + carbon dioxide  (cytoplasm)
   Genes: PDC6 or PDC1 or PDC5

82. alcohol dehydrogenase, (acetaldehyde to ethanol), EC 1.1.1.1
   acetaldehyde + H+ + NADH → ethanol + NAD  (cytoplasm)
   Genes: ADH5 or ADH1

83. alcohol dehydrogenase (ethanol to acetaldehyde), EC 1.1.1.1
   ethanol + NAD → acetaldehyde + H+ + NADH  (cytoplasm)
   Genes: ADH2

84. tyrosine transaminase, EC 2.6.1.57, 2.6.1.7
   3-(4-hydroxyphenyl)pyruvate + L-alanine ⇌ L-tyrosine + pyruvate  (cytoplasm)
   Genes: ARO9

85. phosphoribosylaminoimidazolecarboxamide formyltransferase, EC 2.1.2.3, 3.5.4.10
   10-formyl-THF + AICAR ⇌ phosphoribosyl-formamido-carboxamide + THF  (cytoplasm)
   Genes: ADE16 or ADE17

86. inosine monophosphate cyclohydrolase, EC 2.1.2.3, 3.5.4.10
   phosphoribosyl-formamido-carboxamide ⇌ H2O + IMP  (cytoplasm)
   Genes: ADE16 or ADE17

87. malate dehydrogenase, cytoplasmic, EC 1.1.1.37
   (S)-malate + NAD ⇌ H+ + NADH + oxaloacetate  (cytoplasm)
   Genes: MDH2

88. phosphoenolpyruvate carboxykinase, EC 4.1.1.49
   ATP + oxaloacetate → ADP + carbon dioxide + phosphoenolpyruvate  (cytoplasm)
   Genes: PCK1

89. 3-phosphoshikimate 1-carboxyvinyltransferase, EC 1.1.1.25, 2.5.1.19, 2.7.1.71, 4.2.1.10, 4.2.3.4
   3-phosphoshikimic acid + phosphoenolpyruvate → 5-O-(1-carboxyvinyl)-3-phosphoshikimic acid + phosphate  (cytoplasm)
   Genes: ARO1

90. chorismate synthase, EC 4.2.3.5
   5-O-(1-carboxyvinyl)-3-phosphoshikimic acid → chorismate + phosphate  (cytoplasm)
   Genes: ARO2

91. anthranilate synthase, EC 4.1.3.27
   chorismate + L-glutamine → anthranilate + H+ + L-glutamate + pyruvate  (cytoplasm)
   Genes: TRP2 and TRP3

92. chorismate mutase, EC 5.4.99.5
   chorismate → prephenate  (cytoplasm)
   Genes: ARO7

93. prephenate dehydratase, EC 4.2.1.51
   H+ + prephenate → carbon dioxide + H2O + keto-phenylpyruvate  (cytoplasm)
   Genes: PHA2

94. enolase, EC 4.2.1.11
   2-phospho-D-glyceric acid ⇌ H2O + phosphoenolpyruvate  (cytoplasm)
   Genes: ERR2 or ENO1 or ENO2 or ERR3 or ERR1

95. pyruvate kinase, EC 2.7.1.40
   ADP + H+ + phosphoenolpyruvate → ATP + pyruvate  (cytoplasm)
   Genes: CDC19 or PYK2

96. L-aminoadipate-semialdehyde dehydrogenase (NADPH), EC 1.2.1.31, 1.2.1.95, 2.7.8.7
   ATP + H+ + L-2-aminoadipate + NADPH → AMP + diphosphate + L-allysine + NADP(+)  (cytoplasm)
   Genes: LYS2 and LYS5

97. shikimate kinase, EC 1.1.1.25, 2.5.1.19, 2.7.1.71, 4.2.1.10, 4.2.3.4
   ATP + shikimate → 3-phosphoshikimic acid + ADP + H+  (cytoplasm)
   Genes: ARO1

98. transaldolase, EC 2.2.1.2
   glyceraldehyde 3-phosphate + sedoheptulose 7-phosphate ⇌ D-erythrose 4-phosphate + D-fructose 6-phosphate  (cytoplasm)
   Genes: NQM1 or TAL1

99. transketolase 2, EC 2.2.1.1
   D-erythrose 4-phosphate + D-xylulose 5-phosphate ⇌ D-fructose 6-phosphate + glyceraldehyde 3-phosphate  (cytoplasm)
   Genes: TKL2 or TKL1

100. glucose-6-phosphate isomerase, EC 5.3.1.9
   D-glucose 6-phosphate ⇌ D-fructose 6-phosphate  (cytoplasm)
   Genes: PGI1

101. glutamine-fructose-6-phosphate transaminase, EC 2.6.1.16
   D-fructose 6-phosphate + L-glutamine → alpha-D-glucosamine 6-phosphate + L-glutamate  (cytoplasm)
   Genes: YMR084W or GFA1

102. phosphoglucosamine mutase, EC 5.4.2.3
   alpha-D-glucosamine 1-phosphate ⇌ alpha-D-glucosamine 6-phosphate  (cytoplasm)
   Genes: PCM1

103. mannose-6-phosphate isomerase, EC 5.3.1.8
   D-mannose 6-phosphate ⇌ D-fructose 6-phosphate  (cytoplasm)
   Genes: PMI40

104. phosphofructokinase, EC 2.7.1.11
   ATP + D-fructose 6-phosphate → ADP + D-fructose 1,6-bisphosphate + H+  (cytoplasm)
   Genes: PFK2 or (PFK1 and PFK2)

105. fructose-bisphosphatase, EC 3.1.3.11
   D-fructose 1,6-bisphosphate + H2O → D-fructose 6-phosphate + phosphate  (cytoplasm)
   Genes: FBP1

106. glyceraldehyde-3-phosphate dehydrogenase, EC 1.2.1.12
   glyceraldehyde 3-phosphate + NAD + phosphate ⇌ 1,3-bisphospho-D-glycerate + H+ + NADH  (cytoplasm)
   Genes: TDH3 or TDH1 or TDH2

107. diphosphoglyceromutase, EC 5.4.2.11
   1,3-bisphospho-D-glycerate ⇌ 2,3-bisphospho-D-glyceric acid + H+  (cytoplasm)
   Genes: GPM1

108. phosphoglycerate kinase, EC 2.7.2.3
   1,3-bisphospho-D-glycerate + ADP ⇌ 3-phosphonato-D-glycerate(3-) + ATP  (cytoplasm)
   Genes: PGK1

109. phosphoglycerate dehydrogenase, EC 1.1.1.399, 1.1.1.95
   3-phosphonato-D-glycerate(3-) + NAD → 3-phospho-hydroxypyruvate + H+ + NADH  (cytoplasm)
   Genes: SER3 or SER33

110. phosphoglycerate mutase, EC 5.4.2.11
   3-phosphonato-D-glycerate(3-) ⇌ 2-phospho-D-glyceric acid  (cytoplasm)
   Genes: YOR283W or GPM1

111. transketolase 1, EC 2.2.1.1
   D-xylulose 5-phosphate + ribose-5-phosphate ⇌ glyceraldehyde 3-phosphate + sedoheptulose 7-phosphate  (cytoplasm)
   Genes: TKL2 or TKL1

112. triose-phosphate isomerase, EC 5.3.1.1
   dihydroxyacetone phosphate ⇌ glyceraldehyde 3-phosphate  (cytoplasm)
   Genes: TPI1

113. phosphofructokinase (s7p), EC 2.7.1.11
   ATP + sedoheptulose 7-phosphate → ADP + H+ + sedoheptulose 1,7-bisphosphate  (cytoplasm)
   Genes: PFK2 or (PFK1 and PFK2)

114. sedoheptulose bisphosphatase, EC 3.1.3.37
   sedoheptulose 1,7-bisphosphate → phosphate + sedoheptulose 7-phosphate  (cytoplasm)
   Genes: SHB17

115. phosphoribosylpyrophosphate amidotransferase, EC 2.4.2.14
   H2O + L-glutamine + PRPP → 5-phosphoribosylamine + diphosphate + L-glutamate  (cytoplasm)
   Genes: ADE4

116. ribulose 5-phosphate 3-epimerase, EC 5.1.3.1
   D-ribulose 5-phosphate ⇌ D-xylulose 5-phosphate  (cytoplasm)
   Genes: RPE1

117. S-adenosyl-methionine delta-24-sterol-c-methyltransferase, EC 2.1.1.41
   S-adenosyl-L-methionine + zymosterol → fecosterol + H+ + S-adenosyl-L-homocysteine  (cytoplasm)
   Genes: ERG6

118. C-8 sterol isomerase, EC 5.-.-.-
   fecosterol → episterol  (cytoplasm)
   Genes: ERG2

119. C-5 sterol desaturase, EC 1.14.19.20
   episterol + H+ + NADPH + oxygen → ergosta-5,7,24(28)-trien-3beta-ol + 2 H2O + NADP(+)  (cytoplasm)
   Genes: ERG3

120. C-22 sterol desaturase (NADP), EC 1.14.19.41
   ergosta-5,7,24(28)-trien-3beta-ol + H+ + NADPH + oxygen → ergosta-5,7,22,24(28)-tetraen-3beta-ol + 2 H2O + NADP(+)  (cytoplasm)
   Genes: ERG5

121. isopentenyl-diphosphate D-isomerase, EC 5.3.3.2
   isopentenyl diphosphate ⇌ prenyl diphosphate(3-)  (cytoplasm)
   Genes: IDI1

122. mevalonate kinase (ctp), EC 2.7.1.36
   (R)-mevalonate + CTP → (R)-5-phosphomevalonic acid + CDP + H+  (cytoplasm)
   Genes: ERG12

123. nucleoside diphosphate kinase, EC 2.7.4.6
   ATP + CDP → ADP + CTP  (cytoplasm)
   Genes: YNK1

124. mevalonate kinase (gtp), EC 2.7.1.36
   (R)-mevalonate + GTP → (R)-5-phosphomevalonic acid + GDP + H+  (cytoplasm)
   Genes: ERG12

125. mevalonate kinase (UTP), EC 2.7.1.36
   (R)-mevalonate + UTP → (R)-5-phosphomevalonic acid + H+ + UDP  (cytoplasm)
   Genes: ERG12

126. homoserine O-trans-acetylase, EC 2.3.1.31
   acetyl-CoA + L-homoserine → coenzyme A + O-acetyl-L-homoserine  (cytoplasm)
   Genes: MET2

127. O-acetylhomoserine (thiol)-lyase, EC 2.5.1.47, 2.5.1.49
   methanethiol + O-acetyl-L-homoserine → acetate + H+ + L-methionine  (cytoplasm)
   Genes: MET17

128. O-acetylhomoserine (thiol)-lyase, EC 2.5.1.47, 2.5.1.49
   hydrogen sulfide + O-acetyl-L-homoserine → acetate + H+ + L-homocysteine  (cytoplasm)
   Genes: MET17

129. 2-oxo-4-methyl-3-carboxypentanoate decarboxylation, EC 2.6.1.42
   (2S)-2-isopropyl-3-oxosuccinate + H+ → 4-methyl-2-oxopentanoate + carbon dioxide  (mitochondrion)
   Genes: BAT1

130. leucine transaminase, EC 2.6.1.42
   2-oxoglutarate + L-leucine ⇌ 4-methyl-2-oxopentanoate + L-glutamate  (mitochondrion)
   Genes: BAT1

131. acteylornithine transaminase, EC 2.6.1.11
   2-acetamido-5-oxopentanoate + L-glutamate → 2-oxoglutarate + N(2)-acetyl-L-ornithine  (mitochondrion)
   Genes: ARG8

132. isoleucine transaminase, EC 2.6.1.42
   2-oxoglutarate + L-isoleucine ⇌ (S)-3-methyl-2-oxopentanoate + L-glutamate  (mitochondrion)
   Genes: BAT1

133. aspartate transaminase, EC 2.6.1.1
   L-glutamate + oxaloacetate → 2-oxoglutarate + L-aspartate  (mitochondrion)
   Genes: AAT1

134. L-erythro-4-hydroxyglutamate:2-oxoglutarate aminotransferase, EC 2.6.1.1
   2-oxoglutarate + erythro-4-hydroxy-L-glutamic acid → 4-hydroxy-2-oxoglutarate + L-glutamate  (mitochondrion)
   Genes: AAT1

135. N-acteylglutamate synthase, EC 2.3.1.1, 2.3.1.35
   acetyl-CoA + L-glutamate ⇌ coenzyme A + H+ + N-acetyl-L-glutamate  (mitochondrion)
   Genes: ARG2 or ARG7

136. acetylglutamate kinase, EC 1.2.1.38, 2.7.2.8
   ATP + N-acetyl-L-glutamate → ADP + N-acetyl-L-gamma-glutamyl phosphate  (mitochondrion)
   Genes: ARG56

137. N-acetyl-g-glutamyl-phosphate reductase, EC 1.2.1.38, 2.7.2.8
   H+ + N-acetyl-L-gamma-glutamyl phosphate + NADPH → 2-acetamido-5-oxopentanoate + NADP(+) + phosphate  (mitochondrion)
   Genes: ARG56

138. aldehyde dehydrogenase (acetylaldehyde, NADP), EC 1.2.1.5
   acetaldehyde + H2O + NADP(+) → acetate + 2 H+ + NADPH  (mitochondrion)
   Genes: ALD5 or ALD4

Subsystem: Biosynthesis of antibiotics